Purine synthesis in Streptococcus agalactiae NEM316
Subsystem of AGORA2 Streptococcus agalactiae NEM316, a genome-scale metabolic model of Streptococcus agalactiae NEM316, version 2.01. It holds 11 reactions and 11 genes.

1. adenylsuccinate lyase (ADSL1r), EC 4.3.2.2
   N6-(1,2-Dicarboxyethyl)-AMP <=> AMP + Fumarate  (cytosol)
   Genes: (WP_000893937.1 or GBS_RS00405) or (GBS_RS00405 or WP_000893937.1)
   Rhea 16856; KEGG R01083; MetaNetX MNXR95493

2. adenylosuccinate lyase (ADSL2r), EC 4.3.2.2
   (S)-2-[5-Amino-1-(5-phospho-D-ribosyl)imidazole-4-carboxamido]succinate <=> 5-Amino-1-(5-Phospho-D-ribosyl)imidazole-4-carboxamide + Fumarate  (cytosol)
   Genes: (WP_000893937.1 or GBS_RS00405) or (WP_000893937.1 or GBS_RS00405)
   MetaNetX MNXR95494

3. Phosphoribosylaminoimidazolecarboxamide Formyltransferase (AICART), EC 2.1.2.3
   10-Formyltetrahydrofolate + 5-Amino-1-(5-Phospho-D-ribosyl)imidazole-4-carboxamide <=> 5-Formamido-1-(5-phospho-D-ribosyl)imidazole-4-carboxamide + 5,6,7,8-Tetrahydrofolate  (cytosol)
   Genes: 211110.3.29_12.peg
   Rhea 22195; KEGG R04560; MetaNetX MNXR95639

4. IMP Cyclohydrolase (IMPC), EC 2.1.2.3, 3.5.4.10
   H2O + IMP <=> 5-Formamido-1-(5-phospho-D-ribosyl)imidazole-4-carboxamide  (cytosol)
   Genes: 211110.3.29_12.peg
   Rhea 18448; KEGG R01127; MetaNetX MNXR100783

5. Glutamine Phosphoribosyldiphosphate Amidotransferase (GLUPRT), EC 2.4.2.14
   L-glutamine + H2O + 5-Phospho-alpha-D-ribose 1-diphosphate => L-glutamate + Diphosphate + 5-Phospho-beta-D-ribosylamine  (cytosol)
   Genes: 211110.3.25.peg
   Rhea 14908; KEGG R01072; MetaNetX MNXR100287

6. phosphoribosylglycinamide synthetase (PRAGS), EC 6.3.4.13
   ATP + Glycine + 5-Phospho-beta-D-ribosylamine => ADP + N1-(5-Phospho-D-ribosyl)glycinamide + H+ + phosphate  (cytosol)
   Genes: 211110.3.42.peg
   MetaNetX MNXR69784

7. phosphoribosylglycinamide formyltransferase, irreversible (GARFTi), EC 2.1.2.2
   10-Formyltetrahydrofolate + N1-(5-Phospho-D-ribosyl)glycinamide => N2-Formyl-N1-(5-phospho-D-ribosyl)glycinamide + H+ + 5,6,7,8-Tetrahydrofolate  (cytosol)
   Genes: 211110.3.27_3.peg
   MetaNetX MNXR2551

8. Phosphoribosylformylglycinamidine Synthase (PRFGS), EC 6.3.5.3
   ATP + N2-Formyl-N1-(5-phospho-D-ribosyl)glycinamide + L-glutamine + H2O => ADP + 2-(Formamido)-N1-(5-phospho-D-ribosyl)acetamidine + L-glutamate + H+ + phosphate  (cytosol)
   Genes: 211110.3.24_5_6.peg or 211110.3.24_5_6.peg
   MetaNetX MNXR103165

9. phosphoribosylaminoimidazole synthase (PRAIS), EC 6.3.3.1
   ATP + 2-(Formamido)-N1-(5-phospho-D-ribosyl)acetamidine => ADP + 5-amino-1-(5-phospho-D-ribosyl)imidazole + 2 H+ + phosphate  (cytosol)
   Genes: 211110.3.26_8.peg
   MetaNetX MNXR103157

10. Phosphoribosylaminoimidazole carboxylase (AIRC4), EC 4.1.1.21
   5-amino-1-(5-phospho-D-ribosyl)imidazole + ATP + Bicarbonate => 5-amino-1-(5-phospho-D-ribosyl)imidazole-4-carboxylate + ADP + H+ + phosphate  (cytosol)
   Genes: 211110.3.43_22.peg or 211110.3.44_9.peg
   MetaNetX MNXR79878

11. phosphoribosylaminoimidazolesuccinocarboxamide synthase (PRASCSi), EC 6.3.2.6
   5-amino-1-(5-phospho-D-ribosyl)imidazole-4-carboxylate + L-aspartate + ATP => (S)-2-[5-Amino-1-(5-phospho-D-ribosyl)imidazole-4-carboxamido]succinate + ADP + H+ + phosphate  (cytosol)
   Genes: 211110.3.23_10.peg
   MetaNetX MNXR103158